Reactions with no subsystem in Catonella morbi (part 2 of 2)
Subsystem of 43997.0 (lanl/friendlyNets), a genome-scale metabolic model of Catonella morbi. It holds 251 reactions and 182 genes.

117. fatty-acid--CoA ligase (octadecenoate) (rxn09448_c0)
   ATP + CoA + octadecenoate => Octadecenoyl-CoA + PPi + AMP  (cytosol)
   Genes: ESL03801.1 or ESL04268.1 or ESL03965.1

118. 1-tetradecanoyl-sn-glycerol 3-phosphate O-acyltransferase (n-C14:0) (rxn08084_c0), EC 2.3.1.51
   Myristoyl-ACP + 1-tetradecanoyl-sn-glycerol 3-phosphate + H+ => ACP + 1,2-ditetradecanoyl-sn-glycerol 3-phosphate  (cytosol)
   Genes: ESL02945.1

119. CDP-diacylglycerol synthetase (n-C14:0) (rxn08307_c0), EC 2.7.7.41
   CTP + 1,2-ditetradecanoyl-sn-glycerol 3-phosphate => PPi + H+ + CDP-1,2-ditetradecanoylglycerol  (cytosol)
   Genes: ESL04561.1

120. isohexadecanoyl-phosphatidate cytidylyltransferase (rxn10225_c0), EC 2.7.7.41
   CTP + 1,2-diisohexadecanoyl-sn-glycerol 3-phosphate => PPi + H+ + CDP-1,2-diisohexadecanoylglycerol  (cytosol)
   Genes: ESL04561.1

121. Lactose galactohydrolase (rxn00816_c0), EC 3.2.1.108, 3.2.1.23
   LACT + H2O <=> D-Glucose + Galactose  (cytosol)
   Genes: ESL02902.1 or ESL03644.1 or ESL01791.1

122. Maltodextrin glucosidase (maltopentaose) (rxn08934_c0)
   Maltopentaose + H2O <=> Maltotetraose + D-Glucose  (cytosol)
   Genes: ESL01747.1

123. Maltodextrin glucosidase (maltohexaose) (rxn08935_c0)
   H2O + Maltohexaose <=> D-Glucose + Maltopentaose  (cytosol)
   Genes: ESL01747.1

124. Maltodextrin glucosidase (maltotetraose) (rxn08933_c0)
   H2O + Maltotetraose <=> D-Glucose + Amylotriose  (cytosol)
   Genes: ESL04456.1

125. D-glucose aldose-ketose-isomerase (rxn00223_c0), EC 5.3.1.5
   D-Glucose <=> D-Fructose  (cytosol)
   Genes: ESL01790.1

126. ATP:D-fructose 6-phosphotransferase (rxn00547_c0), EC 2.7.1.1, 2.7.1.4
   D-Fructose + ATP => ADP + H+ + D-fructose-6-phosphate  (cytosol)
   Genes: ESL04070.1

127. D-mannose-6-phosphate aldose-ketose-isomerase (rxn00559_c0), EC 5.3.1.8
   D-mannose-6-phosphate <=> D-fructose-6-phosphate  (cytosol)
   Genes: ESL03373.1

128. D-glucose-6-phosphate aldose-ketose-isomerase (rxn00558_c0), EC 5.3.1.9
   D-glucose-6-phosphate <=> D-fructose-6-phosphate  (cytosol)
   Genes: ESL04050.1

129. Maltodextrin glucosidase (maltoheptaose) (rxn08936_c0)
   Maltoheptaose + H2O <=> D-Glucose + Maltohexaose  (cytosol)
   Genes: ESL04456.1

130. Amylomaltase (maltohexaose) (rxn08129_c0), EC 2.4.1.25
   Maltose + Maltohexaose <=> D-Glucose + Maltoheptaose  (cytosol)
   Genes: ESL03409.1

131. Maltodextrin phosphorylase (maltohexaose) (rxn08942_c0)
   Phosphate + Maltohexaose <=> Glucose-1-phosphate + Maltopentaose  (cytosol)
   Genes: ESL03408.1 or ESL03518.1

132. Maltodextrin phosphorylase (maltopentaose) (rxn08941_c0)
   Phosphate + Maltopentaose <=> Glucose-1-phosphate + Maltotetraose  (cytosol)
   Genes: ESL03408.1 or ESL03518.1

133. 1,4-alpha-glucan-branching enzyme (rxn05740_c0)
   Phosphate + Glycogen <=> Glucose-1-phosphate + glycogen(n-1)  (cytosol)
   Genes: ESL03408.1 or ESL03518.1

134. glycogen synthase (ADPGlc) (rxn08615_c0), EC 2.4.1.21
   glycogen(n-1) + ADPglucose <=> Glycogen + ADP  (cytosol)
   Genes: ESL03517.1

135. Methyltransferase (rxn11944_c0), EC 2.1.1.-
   S-Adenosyl-L-methionine + Tetrahydropteroyltri-L-glutamate => S-Adenosyl-homocysteine + 5-Methyltetrahydropteroyltri-L-glutamate + H+  (cytosol)
   Genes: ESL02921.1

136. CDP-diacylglycerol synthetase (n-C14:1) (rxn08308_c0), EC 2.7.7.41
   1,2-ditetradec-7-enoyl-sn-glycerol 3-phosphate + CTP => CDP-1,2-ditetradec-7-enoylglycerol + PPi + H+  (cytosol)
   Genes: ESL04561.1

137. 13-methyl-3-oxo-tetra-decanoyl-ACP:NADP+ oxidoreductase (rxn05401_c0), EC 1.1.1.0
   13-methyl-3-oxo-tetra-decanoyl-ACP + NADPH + H+ <=> 13-methyl-3-hydroxy-tetra-decanoyl-ACP + NADP  (cytosol)
   Genes: ESL02517.1

138. 13-methyl-3-hydroxy-tetra-decanoyl-ACP hydro-lyase (rxn05402_c0), EC 4.2.1.0
   13-methyl-3-hydroxy-tetra-decanoyl-ACP <=> 13-methyl-trans-tetra-dec-2-enoyl-ACP + H2O  (cytosol)
   Genes: ESL02012.1

139. 8-methyl-3-oxo-nonanoyl-ACP:NADP+ oxidoreductase (rxn05418_c0), EC 1.1.1.0
   8-methyl-3-oxo-nonanoyl-ACP + NADPH + H+ <=> 8-methyl-3-hydroxy-nonanoyl-ACP + NADP  (cytosol)
   Genes: ESL02517.1

140. NAD kinase (dTTP) (rxn10060_c0), EC 2.7.1.23
   TTP + NAD => dTDP + NADP + H+  (cytosol)
   Genes: ESL03678.1

141. methionyl aminopeptidase (rxn12638_c0)
   gly-pro-L + H2O => L-Proline + Glycine  (cytosol)
   Genes: ESL02844.1 or ESL03899.1 or ESL04303.1 or ESL01632.1

142. FACOAL150(anteiso) (rxn05248_c0), EC 6.2.1.3
   fa4 + ATP + CoA => fa4coa + PPi + AMP  (cytosol)
   Genes: ESL03801.1 or ESL04268.1 or ESL03965.1

143. isotetradecanoyl-phosphatidate cytidylyltransferase (rxn10222_c0), EC 2.7.7.41
   1,2-diisotetradecanoyl-sn-glycerol 3-phosphate + CTP => PPi + H+ + CDP-1,2-diisotetradecanoylglycerol  (cytosol)
   Genes: ESL04561.1

144. lactate oxidation (rxn08792_c0), EC 1.1.2.3
   L-Lactate + Ubiquinone-8 => Ubiquinol-8 + Pyruvate  (cytosol)
   Genes: ESL04534.1

145. UTP:pyruvate 2-O-phosphotransferase (rxn00460_c0), EC 2.7.1.40
   UTP + Pyruvate => UDP + Phosphoenolpyruvate + H+  (cytosol)
   Genes: ESL03125.1

146. pyruvate ferredoxin oxidoreductase (rxn05938_c0), EC 1.2.7.1
   Reducedferredoxin + CO2 + Acetyl-CoA + H+ <=> Oxidizedferredoxin + CoA + Pyruvate  (cytosol)
   Genes: ESL01663.1

147. CTP:pyruvate 2-O-phosphotransferase (rxn00411_c0), EC 2.7.1.40
   Pyruvate + CTP => Phosphoenolpyruvate + H+ + CDP  (cytosol)
   Genes: ESL03125.1

148. pyruvate carboxylase (rxn11274_c0)
   H2O + ATP + CO2 + Pyruvate => ADP + Phosphate + Oxaloacetate + 2 H+  (cytosol)

149. 4-methyl-3-oxo-pentanoyl-ACP:NADP+ oxidoreductase (rxn05410_c0), EC 1.1.1.0
   4-methyl-3-oxo-pentanoyl-ACP + NADPH + H+ <=> 4-methyl-3-hydroxy-pentanoyl-ACP + NADP  (cytosol)
   Genes: ESL02517.1

150. 10-methyl-3-oxo-undecanoyl-ACP:NADP+ oxidoreductase (rxn05422_c0), EC 1.1.1.0
   10-methyl-3-oxo-undecanoyl-ACP + NADPH + H+ <=> 10-methyl-3-hydroxy-undecanoyl-ACP + NADP  (cytosol)
   Genes: ESL02517.1

151. 5-methyl-3-oxo-hexanoyl-ACP:NADP+ oxidoreductase (rxn05385_c0), EC 1.1.1.0
   5-methyl-3-oxo-hexanoyl-ACP + NADPH + H+ <=> 5-methyl-3-hydroxy-hexanoyl-ACP + NADP  (cytosol)
   Genes: ESL02517.1

152. guanylate kinase (GMP:dATP) (rxn09562_c0)
   H+ + dATP + GMP <=> GDP + dADP  (cytosol)
   Genes: ESL02664.1

153. Isomaltose 6-alpha-D-glucanohydrolase (rxn01259_c0), EC 3.2.1.10
   Brachiose + H2O => 2 D-Glucose  (cytosol)
   Genes: ESL04456.1

154. RNA transcription (rxn13784_c0)
   => RNA transcription  (cytosol)
   Genes: (ESL03817.1 or ESL03816.1) and ESL02117.1 and ESL04412.1 and (ESL04334.1 or ESL04192.1) and ESL04293.1 and (ESL03817.1 or ESL03816.1) and ESL04728.1

155. murein D,D-carboxypeptidase (murein5p4p) (periplasm) (rxn08893_c0), EC 3.4.16.4
   two linked disacharide pentapeptide and tetrapeptide murein units (uncrosslinked, middle of chain) + H2O <=> D-Alanine + two linked disacharide tetrapeptide murein units (uncrosslinked, middle of chain)  (cytosol)
   Genes: ESL03132.1 or ESL04717.1

156. UDP-N-acetylmuramoyl-L-alanyl-D-gamma-glutamyl-meso-2,6-diaminopimelate-D-alanine L,D-carboxypeptidase (rxn09359_c0)
   UDP-N-acetylmuramoyl-L-alanyl-D-gamma-glutamyl-meso-2,6-diaminopimelate-D-alanine + H2O <=> UDP-N-acetylmuramoyl-L-alanyl-D-gamma-glutamyl-meso-2-6-diaminopimelate + D-Alanine  (cytosol)
   Genes: ESL02828.1

157. murein D,D-carboxypeptidase (murein5px4p) (periplasm) (rxn08890_c0), EC 3.4.16.4
   two disacharide linked murein units, pentapeptide crosslinked tetrapeptide (A2pm->D-ala) (middle of chain) + H2O <=> D-Alanine + two disacharide linked murein units, tetrapeptide corsslinked tetrapeptide (A2pm->D-ala) (middle of chain)  (cytosol)
   Genes: ESL03132.1 or ESL04717.1

158. D-alanine-poly(phosphoribitol) ligase (rxn10191_c0), EC 6.1.1.13
   45 ATP + 45 D-Alanine + Prenol-45n teichoic acid => 45 PPi + 45 AMP + 90 H+ + Prenol-45n teichoic acid-alanine substituted  (cytosol)

159. stearoyl-lipoteichoic acid synthesis (n=24), unlinked, D-alanine substituted (rxn10318_c0)
   24 ATP + 24 D-Alanine + Stearoyllipoteichoic acid (n=24), linked, unsubstituted => 24 PPi + 24 AMP + 48 H+ + Stearoyllipoteichoic acid (n=24), linked, D-alanine substituted  (cytosol)

160. murein D,D-endopeptidase (murein4px4p) (periplasm) (rxn08895_c0)
   two disacharide linked murein units, tetrapeptide corsslinked tetrapeptide (A2pm->D-ala) (middle of chain) + H2O <=> two linked disacharide tetrapeptide murein units (uncrosslinked, middle of chain)  (cytosol)
   Genes: ESL03132.1 or ESL04717.1

161. 3-hydroxyacyl-[acyl-carrier-protein] dehydratase (n-C18:1) (rxn07980_c0), EC 4.2.1.61
   (R)-3-hydroxy-cis-vacc-11-enoyl-[acyl-carrier protein] <=> trans-3-cis-11-vacceoyl-[acyl-carrier protein] + H2O  (cytosol)
   Genes: ESL02012.1

162. CDP-diacylglycerol synthetase (n-C12:0) (rxn08306_c0), EC 2.7.7.41
   1,2-didodecanoyl-sn-glycerol 3-phosphate + CTP => CDP-1,2-didodecanoylglycerol + PPi + H+  (cytosol)
   Genes: ESL04561.1

163. 7-methyl-3-oxo-octanoyl-ACP:NADP+ oxidoreductase (rxn05389_c0), EC 1.1.1.0
   7-methyl-3-oxo-octanoyl-ACP + NADPH + H+ <=> NADP + 7-methyl-3-hydroxy-octanoyl-ACP  (cytosol)
   Genes: ESL02517.1

164. 7-methyl-3-hydroxy-octanoyl-ACP hydro-lyase (rxn05390_c0), EC 4.2.1.0
   7-methyl-3-hydroxy-octanoyl-ACP <=> 7-methyl-trans-oct-2-enoyl-ACP + H2O  (cytosol)
   Genes: ESL02012.1

165. aldehyde dehydrogenase (aminoacetaldehyde, NAD) (rxn05735_c0)
   Aminoacetaldehyde + H2O + NAD => NADH + Glycine + 2 H+  (cytosol)
   Genes: ESL02538.1

166. aminopeptidase (rxn12643_c0), EC 3.4.13.18
   Ala-Leu + H2O => L-Alanine + L-Leucine  (cytosol)
   Genes: ESL02844.1 or ESL03899.1 or ESL04303.1 or ESL01632.1

167. FACOAL170(anteiso) (rxn05251_c0), EC 6.2.1.3
   fa12 + ATP + CoA => fa12coa + PPi + AMP  (cytosol)
   Genes: ESL03801.1 or ESL04268.1 or ESL03965.1

168. Protein biosynthesis (rxn13782_c0)
   => Protein biosynthesis  (cytosol)
   Genes: ESL03527.1 or ESL01638.1 or (ESL02727.1 and ESL04236.1 and ESL03919.1 and ESL03815.1 and ESL03883.1 and ESL04282.1 and ESL04322.1 and ESL04529.1 and ESL04307.1 and ESL04309.1 and ESL01782.1 and ESL04743.1 and ESL04312.1 and ESL02279.1 and ESL03523.1 and ESL04296.1 and ESL04251.1 and ESL02729.1 and ESL04318.1 and ESL04453.1 and ESL02278.1 and ESL04321.1 and ESL04326.1 and ESL04252.1 and ESL04325.1 and ESL03628.1 and ESL04647.1 and ESL02004.1 and ESL04315.1 and ESL02116.1 and ESL03942.1 and ESL04239.1 and ESL04323.1 and ESL04313.1 and ESL01924.1 and ESL04306.1 and ESL04578.1 and ESL04324.1 and ESL03876.1 and ESL01635.1 and ESL04486.1 and ESL04319.1 and ESL02668.1 and ESL01856.1 and ESL04316.1 and ESL04589.1 and ESL01639.1 and ESL04310.1 and ESL03012.1 and ESL04311.1 and ESL03813.1 and ESL04297.1 and ESL03344.1 and ESL03762.1 and ESL04014.1 and ESL04308.1 and ESL04292.1 and ESL04294.1 and ESL03413.1 and ESL02687.1 and ESL04616.1 and ESL03345.1 and ESL03761.1 and ESL04295.1 and ESL04320.1 and ESL04083.1 and ESL04317.1 and ESL04531.1 and ESL04314.1) or ESL04281.1

169. 14-methyl-3-oxo-pentadecanoyl-ACP:NADP+ oxidoreductase (rxn05430_c0), EC 1.1.1.0
   14-methyl-3-oxo-pentadecanoyl-ACP + NADPH + H+ <=> 14-methyl-3-hydroxy-pentadecanoyl-ACP + NADP  (cytosol)
   Genes: ESL02517.1

170. dTDP-6-deoxy-L-mannose:NADP+ 4-oxidoreductase (rxn03269_c0), EC 1.1.1.133
   GDP-L-rhamnose + NADP <=> GDP-4-oxo-L-rhamnose + NADPH + H+  (cytosol)
   Genes: ESL03665.1

171. 6-methyl-3-oxo-octanoyl-ACP:NADP+ oxidoreductase (rxn05364_c0), EC 1.1.1.0
   6-methyl-3-oxo-octanoyl-ACP + NADPH + H+ <=> NADP + 6-methyl-3-hydroxy-octanoyl-ACP  (cytosol)
   Genes: ESL02517.1

172. 6-methyl-3-hydroxy-octanoyl-ACP hydro-lyase (rxn05365_c0), EC 4.2.1.0
   6-methyl-3-hydroxy-octanoyl-ACP <=> 6-methyl-trans-oct-2-enoyl-ACP + H2O  (cytosol)
   Genes: ESL02012.1

173. aldehyde dehydrogenase (glyoxylate, NAD) (rxn05734_c0)
   Glyoxalate + H2O + NAD <=> Oxalate + NADH + 2 H+  (cytosol)
   Genes: ESL02538.1

174. CDP-diacylglycerol synthetase (n-C16:1) (rxn08310_c0), EC 2.7.7.41
   1,2-dihexadec-9-enoyl-sn-glycerol 3-phosphate + CTP => PPi + H+ + CDP-1,2-dihexadec-9-enoylglycerol  (cytosol)
   Genes: ESL04561.1

175. anteisopentadecanoyl-phosphatidate cytidylyltransferase (rxn10224_c0), EC 2.7.7.41
   1,2-dianteisopentadecanoyl-sn-glycerol 3-phosphate + CTP => PPi + H+ + CDP-1,2-dianteisopentadecanoylglycerol  (cytosol)
   Genes: ESL04561.1

176. N-Acetyl-D-glucosamine(anhydrous)N-Acetylmuramyl-tripeptide amidase (rxn08073_c0)
   N-Acetyl-D-glucosamine(anhydrous)N-Acetylmuramyl-tripeptide + H2O <=> L-alanine-D-glutamate-meso-2,6-diaminoheptanedioate + N-Acetyl-D-glucosamine(anhydrous)N-Acetylmuramic acid  (cytosol)
   Genes: ESL04535.1 or ESL04520.1

177. anhydrous-N-Acetylmuramyl-tripeptide amidase (rxn08123_c0)
   1,6-anhydrous-N-Acetylmuramyl-tripeptide + H2O <=> 1,6-anhydrous-N-Acetylmuramate + L-alanine-D-glutamate-meso-2,6-diaminoheptanedioate  (cytosol)
   Genes: ESL04535.1 or ESL04520.1

178. anhydrous-N-Acetylmuramyl-tetrapeptide amidase (rxn08124_c0)
   1,6-anhydrous-N-Acetylmuramyl-tetrapeptide + H2O <=> L-alanine-D-glutamate-meso-2,6-diaminoheptanedioate-D-alanine + 1,6-anhydrous-N-Acetylmuramate  (cytosol)
   Genes: ESL04535.1 or ESL04520.1

179. N-Acetyl-D-glucosamine(anhydrous)N-Acetylmuramyl-tetrapeptide amidase (rxn08076_c0)
   N-Acetyl-D-glucosamine(anhydrous)N-Acetylmuramyl-tetrapeptide + H2O <=> L-alanine-D-glutamate-meso-2,6-diaminoheptanedioate-D-alanine + N-Acetyl-D-glucosamine(anhydrous)N-Acetylmuramic acid  (cytosol)
   Genes: ESL04535.1 or ESL04520.1

180. 12-methyl-3-oxo-tetra-decanoyl-ACP:NADP+ oxidoreductase (rxn05376_c0), EC 1.1.1.0
   12-methyl-3-oxo-tetra-decanoyl-ACP + NADPH + H+ <=> NADP + 12-methyl-3-hydroxy-tetra-decanoyl-ACP  (cytosol)
   Genes: ESL02517.1

181. 12-methyl-3-hydroxy-tetra-decanoyl-ACP hydro-lyase (rxn05377_c0), EC 4.2.1.0
   12-methyl-3-hydroxy-tetra-decanoyl-ACP <=> 12-methyl-trans-tetra-dec-2-enoyl-ACP + H2O  (cytosol)
   Genes: ESL02012.1

182. Lysophospholipase L2 (2-acylglycerophosphoglycerol, n-C14:1) (rxn08847_c0), EC 3.1.1.5
   2-Acyl-sn-glycero-3-phosphoglycerol tetradec-7-enoyl + H2O => H+ + Glycerophosphoglycerol + tetradecenoate  (cytosol)
   Genes: ESL03851.1

183. iron (III) dicitrate transport via ABC system (rxn05557_c0)
   2 Citrate [extracellular space] + fe3 [extracellular space] + H2O [cytosol] + ATP [cytosol] => 2 Citrate [cytosol] + fe3 [cytosol] + ADP [cytosol] + Phosphate [cytosol] + H+ [cytosol]
   Genes: ESL04466.1

184. 14-methyl-3-oxo-hexa-decanoyl-ACP:NADP+ oxidoreductase (rxn05380_c0), EC 1.1.1.0
   14-methyl-3-oxo-hexa-decanoyl-ACP + NADPH + H+ <=> 14-methyl-3-hydroxy-hexa-decanoyl-ACP + NADP  (cytosol)
   Genes: ESL02517.1

185. NADH:hydrogen-peroxide oxidoreductase (rxn00066_c0), EC 1.11.1.1
   NADH + H2O2 + H+ => 2 H2O + NAD  (cytosol)
   Genes: ESL04002.1 or ESL04003.1

186. 1-Deoxy-D-xylulose kinase (rxn08380_c0), EC 2.7.1.-
   1-Deoxy-D-xylulose + ATP => ADP + H+ + 1-deoxy-D-xylulose5-phosphate  (cytosol)
   Genes: ESL02622.1 or ESL02738.1 or ESL02737.1

187. Maltodextrin glucosidase (dextrin) (rxn09989_c0)
   Dextrin + 5 H2O => 6 D-Glucose  (cytosol)
   Genes: ESL04456.1

188. 11-methyl-3-oxo-dodecanoyl-ACP:NADP+ oxidoreductase (rxn05397_c0), EC 1.1.1.0
   11-methyl-3-oxo-dodecanoyl-ACP + NADPH + H+ <=> 11-methyl-3-hydroxy-dodecanoyl-ACP + NADP  (cytosol)
   Genes: ESL02517.1

189. 15-methyl-3-oxo-hexa-decanoyl-ACP:NADP+ oxidoreductase (rxn05405_c0), EC 1.1.1.0
   15-methyl-3-oxo-hexa-decanoyl-ACP + NADPH + H+ <=> 15-methyl-3-hydroxy-hexa-decanoyl-ACP + NADP  (cytosol)
   Genes: ESL02517.1

190. 1-octadec-7-enoyl-sn-glycerol 3-phosphate O-acyltransferase (n-C18:1) (rxn08089_c0), EC 2.3.1.51
   Octadecenoyl-ACP + H+ + 1-octadec-11-enoyl-sn-glycerol 3-phosphate => 1,2-dioctadec-11-enoyl-sn-glycerol 3-phosphate + ACP  (cytosol)
   Genes: ESL02945.1

191. CDP-diacylglycerol synthetase (n-C18:1) (rxn08312_c0), EC 2.7.7.41
   CTP + 1,2-dioctadec-11-enoyl-sn-glycerol 3-phosphate => PPi + H+ + CDP-1,2-dioctadec-11-enoylglycerol  (cytosol)
   Genes: ESL04561.1

192. anteisoheptadecanoyl-phosphatidate cytidylyltransferase (rxn10221_c0), EC 2.7.7.41
   1,2-dianteisoheptadecanoyl-sn-glycerol 3-phosphate + CTP => PPi + H+ + CDP-1,2-dianteisoheptadecanoylglycerol  (cytosol)
   Genes: ESL04561.1

193. 3-hydroxyacyl-[acyl-carrier-protein] dehydratase (n-C18:0) (rxn07979_c0), EC 4.2.1.61
   R-3-Hydroxyoctadecanoyl-acyl-carrierprotein- <=> trans-octadec-2-enoyl-[acyl-carrier protein] + H2O  (cytosol)
   Genes: ESL02012.1

194. 3-Oxooctodecanoyl-ACP:malonyl-[acyl-carrier-protein] C-acyltransferase (decarboxylating) (rxn05460_c0), EC 2.3.1.0
   hexadecanoyl-acp + Malonyl-acyl-carrierprotein- => CO2 + ACP + 3-Oxooctodecanoyl-ACP  (cytosol)
   Genes: ESL02013.1

195. 3-Hydroxyoctodecanoyl-ACP:NADP+ oxidoreductase (rxn05461_c0), EC 1.1.1.0
   3-Oxooctodecanoyl-ACP + NADPH + H+ <=> 3-Hydroxyoctodecanoyl-ACP + NADP  (cytosol)
   Genes: ESL02517.1 or ESL02014.1

196. trans-Octodec-2-enoyl-ACP hydro-lyase (rxn05462_c0), EC 4.2.1.0
   3-Hydroxyoctodecanoyl-ACP <=> trans-Octodec-2-enoyl-ACP + H2O  (cytosol)
   Genes: ESL02012.1

197. L-Lactate dehydrogenase (menaquinone) (rxn08793_c0), EC 1.1.2.3
   Menaquinone 8 + L-Lactate => Menaquinol 8 + Pyruvate  (cytosol)
   Genes: ESL04534.1

198. 9-methyl-3-oxo-decanoyl-ACP:NADP+ oxidoreductase (rxn05393_c0), EC 1.1.1.0
   9-methyl-3-oxo-decanoyl-ACP + NADPH + H+ <=> 9-methyl-3-hydroxy-decanoyl-ACP + NADP  (cytosol)
   Genes: ESL02517.1

199. 9-methyl-3-hydroxy-decanoyl-ACP hydro-lyase (rxn05394_c0), EC 4.2.1.0
   9-methyl-3-hydroxy-decanoyl-ACP <=> 9-methyl-trans-dec-2-enoyl-ACP + H2O  (cytosol)
   Genes: ESL02012.1

200. Lysophospholipase L2 (2-acylglycerophosphoethanolamine, n-C14:1) (rxn08840_c0), EC 3.1.1.5
   2-Acyl-sn-glycero-3-phosphoethanolamine tetradec-7-enoyl + H2O => H+ + Glycerophosphoethanolamine + tetradecenoate  (cytosol)
   Genes: ESL03851.1

201. FACOAL140(ISO) (rxn05247_c0), EC 6.2.1.3
   fa1 + ATP + CoA => fa1coa + PPi + AMP  (cytosol)
   Genes: ESL03801.1 or ESL04268.1 or ESL03965.1

202. CDP-diacylglycerol synthetase (n-C16:0) (rxn08309_c0), EC 2.7.7.41
   1,2-dihexadecanoyl-sn-glycerol 3-phosphate + CTP => PPi + H+ + CDP-1,2-dihexadecanoylglycerol  (cytosol)
   Genes: ESL04561.1

203. PPTT (rxn03892_c0), EC 2.5.1.-, 2.5.1.33
   Isopentenyldiphosphate + pendp => PPi + H+ + all-trans-Hexaprenyl diphosphate  (cytosol)
   Genes: ESL02074.1

204. trans-hexaprenyltranstransferase (rxn03891_c0), EC 2.5.1.-, 2.5.1.30
   Isopentenyldiphosphate + all-trans-Hexaprenyl diphosphate => all-trans-Heptaprenyl diphosphate + PPi + H+  (cytosol)
   Genes: ESL02074.1

205. rxn12008 (rxn12008_c0), EC 2.5.1.-
   Isopentenyldiphosphate + all-trans-Heptaprenyl diphosphate => Farnesylfarnesylgeraniol + PPi + H+  (cytosol)

206. Glycerone phosphate phosphohydrolase (alkaline optimum) (rxn00743_c0), EC 3.1.3.1, 3.1.3.2
   H2O + Glycerone-phosphate => Phosphate + Glycerone  (cytosol)
   Genes: ESL04057.1 or ESL04431.1

207. FACOAL170(ISO) (rxn05252_c0), EC 6.2.1.3
   fa11 + ATP + CoA => fa11coa + PPi + AMP  (cytosol)
   Genes: ESL03801.1 or ESL04268.1 or ESL03965.1

208. Lysophospholipase L1 (2-acylglycerophosphoethanolamine, n-C18:0) (periplasm) (rxn08808_c0), EC 3.1.1.5
   H2O + H+ + L-2-Lysophosphatidylethanolamine => Glycerophosphoethanolamine + ocdca  (cytosol)
   Genes: ESL03851.1

209. FACOAL150(ISO) (rxn05249_c0), EC 6.2.1.3
   fa3 + ATP + CoA => fa3coa + PPi + AMP  (cytosol)
   Genes: ESL03801.1 or ESL04268.1 or ESL03965.1

210. isopentadecanoyl-phosphatidate cytidylyltransferase (rxn10223_c0), EC 2.7.7.41
   1,2-diisopentadecanoyl-sn-glycerol 3-phosphate + CTP => PPi + H+ + CDP-1,2-diisopentadecanoylglycerol  (cytosol)
   Genes: ESL04561.1

211. 3-Hydroxy-2-methylpropanoate:NAD+ oxidoreductase (rxn01480_c0), EC 1.1.1.31
   3-Hydroxyisobutyrate + NAD <=> 3-Oxo-2-methylpropanoate + NADH + H+  (cytosol)
   Genes: ESL03459.1

212. Dihydrolipoamide:NAD+ oxidoreductase (rxn01241_c0), EC 1.8.1.4
   Dihydrolipoamide + NAD <=> Lipoamide + NADH + H+  (cytosol)
   Genes: ESL03732.1

213. Lysophospholipase L2 (2-acylglycerophosphotidate, n-C14:1) (rxn08819_c0), EC 3.1.1.5
   2-tetradec-7-enoyl-sn-glycerol 3-phosphate + H2O => 2 H+ + Glycerol-3-phosphate + tetradecenoate  (cytosol)
   Genes: ESL03851.1

214. murein D,D-endopeptidase (murein4px4px4p) (periplasm) (rxn08898_c0)
   three disacharide linked murein units (tetrapeptide crosslinked tetrapeptide (A2pm->D-ala) & tetrapeptide corsslinked tetrapeptide (A2pm->D-ala)) (middle of chain) + H2O <=> three disacharide linked murein units (tetrapeptide crosslinked tetrapeptide (A2pm->D-ala), one uncrosslinked tetrapaptide) (middle of chain)  (cytosol)
   Genes: ESL03132.1 or ESL04717.1

215. 6-methyl-3-oxo-heptanoyl-ACP:NADP+ oxidoreductase (rxn05414_c0), EC 1.1.1.0
   6-methyl-3-oxo-heptanoyl-ACP + NADPH + H+ <=> 6-methyl-3-hydroxy-heptanoyl-ACP + NADP  (cytosol)
   Genes: ESL02517.1

216. adenylate kinase (Inorganic triphosphate) (rxn10052_c0)
   Triphosphate + AMP <=> ADP + PPi  (cytosol)
   Genes: ESL04304.1

217. 3-hydroxyacyl-[acyl-carrier-protein] dehydratase (n-C14:1) (rxn07977_c0), EC 4.2.1.61
   (R)-3-hydroxy-cis-myristol-7-eoyl-[acyl-carrier protein] <=> trans-3-cis-7-myristoleoyl-[acyl-carrier protein] + H2O  (cytosol)
   Genes: ESL02012.1

218. 8-methyl-3-oxo-decanoyl-ACP:NADP+ oxidoreductase (rxn05368_c0), EC 1.1.1.0
   8-methyl-3-oxo-decanoyl-ACP + NADPH + H+ <=> 8-methyl-3-hydroxy-decanoyl-ACP + NADP  (cytosol)
   Genes: ESL02517.1

219. 4-methyl-3-oxo-hexanoyl-ACP:NADP+ oxidoreductase (rxn05360_c0), EC 1.1.1.0
   4-methyl-3-oxo-hexanoyl-ACP + NADPH + H+ <=> 4-methyl-3-hydroxy-hexanoyl-ACP + NADP  (cytosol)
   Genes: ESL02517.1

220. Cystathionine L-homocysteine-lyase (deaminating) (rxn00950_c0), EC 4.4.1.8
   Cystathionine + H2O => NH3 + Pyruvate + Homocysteine  (cytosol)
   Genes: ESL02736.1

221. 4-amino-2-methyl-5-phosphomethylpyrimidine synthetase (rxn08131_c0)
   H2O + NAD + AIR <=> NADH + 2 Formate + 4 H+ + 4-Amino-5-phosphomethyl-2-methylpyrimidine  (cytosol)
   Genes: ESL04513.1

222. isoheptadecanoyl-phosphatidate cytidylyltransferase (rxn10220_c0), EC 2.7.7.41
   1,2-diisoheptadecanoyl-sn-glycerol 3-phosphate + CTP => PPi + H+ + CDP-1,2-diisoheptadecanoylglycerol  (cytosol)
   Genes: ESL04561.1

223. 10-methyl-3-oxo-dodecanoyl-ACP:NADP+ oxidoreductase (rxn05372_c0), EC 1.1.1.0
   10-methyl-3-oxo-dodecanoyl-ACP + NADPH + H+ <=> 10-methyl-3-hydroxy-dodecanoyl-ACP + NADP  (cytosol)
   Genes: ESL02517.1

224. 12-methyl-3-oxo-tridecanoyl-ACP:NADP+ oxidoreductase (rxn05426_c0), EC 1.1.1.0
   12-methyl-3-oxo-tridecanoyl-ACP + NADPH + H+ <=> 12-methyl-3-hydroxy-tridecanoyl-ACP + NADP  (cytosol)
   Genes: ESL02517.1

225. (S)-2-Aceto-2-hydroxybutanoate pyruvate-lyase (carboxylating) (rxn03194_c0), EC 2.2.1.6
   2-Oxobutyrate + 2-Hydroxyethyl-ThPP <=> TPP + 2-Aceto-2-hydroxybutanoate  (cytosol)
   Genes: ESL01965.1 and ESL02760.1

226. rxn04132 (rxn04132_c0)
   5-Hydroxyisourate + H2O => CO2 + H+ + (R)-Allantoin  (cytosol)

227. rxn04133 (rxn04133_c0)
   H2O + 5-Hydroxyisourate => Allantoin + CO2 + H+  (cytosol)

228. RXN-13329 (rxn23589_c0)
   NH3 + Glyoxalate => Iminoglycine + H2O  (cytosol)

229. enterobactin Fe(III) binding (spontaneous) (rxn08502_e0)
   Enterobactin + fe3 => Fe-enterochlin  (extracellular space)

230. O-Succinylbenzoyl-CoA 1,4-dihydroxy-2-naphthoate-lyase (rxn02898_c0), EC 4.1.3.36
   Succinylbenzoyl-CoA => CoA + 1-4-Dihydroxy-2-naphthoate  (cytosol)

231. TECA4S (rxn10197_c0)
   30 UDP-N-acetyl-D-galactosamine + H2O + 30 UDP-glucose => 30 UDP + 30 H+ + 30 UMP + tcam  (cytosol)

232. NCAIR synthetase and NCAIR mutase (rxn05229_c0)
   ATP + H2CO3 + AIR => ADP + Phosphate + H+ + 5'-Phosphoribosyl-4-carboxy-5-aminoimidazole  (cytosol)

233. rxn11511 (rxn11511_c0), EC 3.5.-.-
   H2O + Fructoselysine 6-phosphate => L-Lysine + H+ + D-glucose-6-phosphate  (cytosol)

234. nitrite Reductase (Ubiquinole-8, periplasm) (rxn13647_c0)
   2 H2O + NH3 + 3 Ubiquinone-8 => 2 H+ + Nitrite + 3 Ubiquinol-8  (cytosol)

235. Biotin synthase (rxn12868_c0)
   Dethiobiotin + H2O + ATP + 2 NAD + H2S => 2 NADH + PPi + AMP + 3 H+ + BIOT  (cytosol)

236. stearoyl-UDP-glucosyltransferase (monoglucosyl) (rxn10282_c0)
   1,2-Diacyl-sn-glycerol dioctadecanoyl + UDP-glucose => Monoglucosyl-1,2 distearoylglycerol + UDP  (cytosol)

237. stearoyl-UDP-glucosyltransferase (diglucosyl) (rxn10273_c0)
   UDP-glucose + Monoglucosyl-1,2 distearoylglycerol => UDP + Diglucosyl-1,2 distearoylglycerol  (cytosol)

238. stearoyl-lipoteichoic acid synthesis (n=24), linked, unsubstituted (rxn10291_c0), EC 2.7.8.12
   Diglucosyl-1,2 distearoylglycerol + 24 CDPglycerol => 24 CMP + 24 H+ + Stearoyllipoteichoic acid (n=24), linked, unsubstituted  (cytosol)

239. stearoyl-lipoteichoic acid synthesis (n=24), linked, N-acetylglucosamine substituted (rxn10309_c0), EC 2.7.8.-
   24 UDP-N-acetylglucosamine + Stearoyllipoteichoic acid (n=24), linked, unsubstituted => 24 UDP + Stearoyllipoteichoic acid (n=24), linked, N-acetyl-D-glucosamine  (cytosol)

240. stearoyl-lipoteichoic acid synthesis (n=24), linked, glucose substituted (rxn10300_c0), EC 2.4.1.52
   24 UDP-glucose + Stearoyllipoteichoic acid (n=24), linked, unsubstituted => 24 UDP + Stearoyllipoteichoic acid (n=24), linked, glucose substituted  (cytosol)

241. fumarate reductase (rxn08528_c0), EC 1.3.99.1
   Fumarate + 2-Demethylmenaquinol 8 => Succinate + 2-Demethylmenaquinone 8  (cytosol)

242. diacylglycerol kinase (n-C18:0) (rxn08299_c0), EC 2.7.1.107
   ATP + 1,2-Diacyl-sn-glycerol dioctadecanoyl => ADP + 1,2-dioctadecanoyl-sn-glycerol 3-phosphate  (cytosol)

243. CDP-diacylglycerol synthetase (n-C18:0) (rxn08311_c0), EC 2.7.7.41
   1,2-dioctadecanoyl-sn-glycerol 3-phosphate + CTP => CDP-1,2-dioctadecanoylglycerol + PPi + H+  (cytosol)
   Genes: ESL04561.1

244. Adenosine 3',5'-bisphosphate 3'-phosphohydrolase (rxn00137_c0), EC 3.1.3.7
   H2O + Adenosine 3-5-bisphosphate => Phosphate + AMP  (cytosol)

245. CDP-glycerol:poly(glycerophosphate) glycerophosphotransferase (rxn10192_c0), EC 2.7.8.12
   45 CDPglycerol + N-Acetyl-beta-D-mannosaminyl-1,4-N-acetyl-D- glucosaminyldiphosphoundecaprenol => 45 CMP + 45 H+ + Prenol-45n teichoic acid  (cytosol)

246. Poly(glycerol-phosphate) alpha-glucosyltransferase (rxn10193_c0), EC 2.4.1.52
   45 UDP-glucose + Prenol-45n teichoic acid => 45 UDP + Prenol-45n teichoic acid-glucose substituted  (cytosol)

247. CYSTATHIONASE-RXN (rxn19346_c0)
   H2O + (2R)-2-azaniumyl-4-{[(2R)-2-azaniumyl-2-carboxylatoethyl]sulfanyl}butanoate => L-Cysteine + L-Homoserine  (cytosol)

248. 4-amino-2-methyl-5-phosphomethylpyrimidine synthetase (rxn10095_c0)
   H2O + AIR => 2 Formate + 4 H+ + 4-Amino-5-phosphomethyl-2-methylpyrimidine  (cytosol)

249. RXN-7678 (rxn30917_c0)
   Chlorophyll b + NADP => 7(1)-Hydroxychlorophyll a + NADPH + O2  (cytosol)

250. biotin-carboxyl-carrier-protein:carbon-dioxide ligase (ADP-forming) (rxn06672_c0), EC 6.3.4.14
   H2CO3 + Holo-[carboxylase] + ATP => Carboxybiotin-carboxyl-carrier protein + ADP + Phosphate + H+  (cytosol)
   Genes: ESL02021.1 and ESL01923.1 and ESL02020.1

251. Acetyl-CoA:carbon-dioxide ligase (ADP-forming) (rxn06673_c0), EC 6.4.1.2
   Acetyl-CoA + Carboxybiotin-carboxyl-carrier protein => Malonyl-CoA + Holo-[carboxylase]  (cytosol)
   Genes: (ESL04540.1 or ESL02018.1) and (ESL04540.1 or ESL02019.1)